RNA polymerase - Halomonas sp. BDJS001
KEGG pathway habd03020
Organism: Halomonas sp. BDJS001 (Prokaryotes > Bacteria > other Gammaproteobacteria > Halomonas)
The steps and any description are KEGG's general ones. This genome's genes are matched to them by orthology.
Class: Genetic Information Processing > Transcription

## Genes
* rpoB (OM794_00760): (GenBank) DNA-directed RNA polymerase subunit beta [K03043; EC 2.7.7.6]
* rpoC (OM794_00765): (GenBank) DNA-directed RNA polymerase subunit beta' [K03046; EC 2.7.7.6]
* rpoA (OM794_00920): (GenBank) DNA-directed RNA polymerase subunit alpha [K03040; EC 2.7.7.6]
* rpoZ (OM794_22795): (GenBank) DNA-directed RNA polymerase subunit omega [K03060; EC 2.7.7.6]
